One subsystem of Path2Models BMID000000140495, a genome-scale metabolic model of Synechococcus sp. (strain ATCC 27144 / PCC 6301 / SAUG 1402/1): 4 reactions and 7 genes.
The model assigns no subsystems; reactions are grouped by the KEGG pathway of their KEGG reaction, so a group may be only a fragment of its pathway. Arrows are two-way because the pipeline did not curate directions.

1. R03898, EC 4.2.1.35
   H2O + citraconate(2-) <=> D-erythro-3-methylmalate(2-)  (intracellular)
   Genes: syc1562_c or syc2197_d

2. (2R,3S)-3-methylmalate:NAD+ oxidoreductase, EC 1.1.1.85, 1.1.1.n5
   NADH(2-) + CO(2) + 2-oxobutanoate <=> D-erythro-3-methylmalate(2-) + NAD(+)  (intracellular)
   Genes: syc2490_c

3. (R)-2-Methylmalate hydro-lyase, EC 4.2.1.35
   H2O + citraconate(2-) <=> D-citramalate(2-)  (intracellular)
   Genes: syc1562_c or syc2197_d

4. pyruvate:pyruvate acetaldehydetransferase (decarboxylating), EC 2.2.1.6, 4.1.3.18
   H(+) + 2 pyruvate <=> CO(2) + 2-acetyllactate  (intracellular)
   Genes: syc1366_c or syc1672_c or MetaCyc_GCDQ_1396_MONOMER or MetaCyc_GCDQ_1717_MONOMER

Genes: syc1562_c, syc2197_d, syc2490_c, syc1366_c, syc1672_c, MetaCyc_GCDQ_1396_MONOMER, MetaCyc_GCDQ_1717_MONOMER

Subsystem: C5-Branched dibasic acid metabolism